One subsystem of 1112856.4 (emmamglass/PATHGENN), a genome-scale metabolic model of Mycoplasmoides pneumoniae 309: 12 reactions and 8 genes.
The model file names no subsystems; reactions are grouped by the subsystem or pathway that their identifiers have in BiGG, VMH, KEGG or MetaCyc, so a group may be only a fragment of its pathway.
Gene identifiers with a prefix, such as smf:Smon_0517, appear to be sequence matches in KEGG and can belong to other species.

reaction | equation | compartment | EC | gene rule | PMID
ATP:N-ribosylnicotinamide 5'-phosphotransferase | N-Ribosylnicotinamide + ATP <=> ADP + H+ + Nicotinamide ribonucleotide | cytosol | 2.7.1.22 | smf:Smon_0517 | -
Atp:Nicotinamide-Nucleotide Adenylyltransferase, Nucleus | ATP + Nicotinamide ribonucleotide <=> NAD + PPi | cytosol | 2.7.7.1, 2.7.7.18 | mpj:MPNE_0390 or smf:Smon_0517 | -
Nicotinamide-D-ribonucleotide amidohydrolase | H2O + Nicotinamide ribonucleotide <=> NH3 + Nicotinate ribonucleotide | cytosol | 3.5.1.42 | mpm:MPNA2540 | -
Atp:Nicotinamide-Nucleotide Adenylyltransferase, Nucleus | Nicotinate ribonucleotide + ATP => Deamido-NAD + PPi | cytosol | 2.7.7.1, 2.7.7.18 | mpj:MPNE_0390 or smf:Smon_0517 | -
Nad(+) Synthetase | ATP + NH3 + Deamido-NAD => NAD + PPi + AMP + 2 H+ | cytosol | 6.3.1.5, 6.3.5.1 | mpm:MPNA5620 | -
Nicotinate Phosphoribosyltransferase | PPi + Nicotinate ribonucleotide <=> Niacin + PRPP | cytosol | 2.4.2.11 | aaxa:NCTC10138_01451 | -
Nicotinamide-D-Ribonucleotide:Diphosphate Phospho-Alpha-D-Ribosyltransferase | Nicotinamide + PRPP => PPi + Nicotinamide ribonucleotide | cytosol | 2.4.2.12 | mpn:MPN047 | -
Nicotinate D-ribonucleoside:orthophosphate ribosyltransferase | Nicotinate D-ribonucleoside + Phosphate <=> H+ + Niacin + Ribose 1-phosphate | cytosol | 2.4.2.1 | mpm:MPNA0620 | -
N-Ribosylnicotinamide:orthophosphate ribosyltransferase | Phosphate + N-Ribosylnicotinamide <=> H+ + Nicotinamide + Ribose 1-phosphate | cytosol | 2.4.2.1 | mpm:MPNA0620 | -
Nicotinate Mononucleotide Pyrophosphorylase (Carboxylating) | CO2 + PPi + Nicotinate ribonucleotide => H+ + PRPP + Quinolinate | cytosol | 2.4.2.19 | - | -
Glycerone Phosphate:Iminosuccinate Alkyltransferase (Cyclizing) | Quinolinate + 2 H2O + Phosphate + H+ => Iminoaspartate + Glycerone-phosphate | cytosol | 2.5.1.72 | - | -
Rxnbwi-19.X | ATP + NAD <=> NADP + ADP + H+ | cytosol | 2.7.1.23 | mpn:MPN267 | -

Genes: mpj:MPNE_0390, smf:Smon_0517, mpm:MPNA5620, mpm:MPNA2540, mpn:MPN047, mpn:MPN267, aaxa:NCTC10138_01451, mpm:MPNA0620

Subsystem: Nicotinate and nicotinamide metabolism